Bordetella_SEED_model (cristalzucsd/Achromobacter_xylosoxidans): Thiamine metabolism
Organism: Achromobacter
6 reactions and 6 genes.
The model file names no subsystems; reactions are grouped by the subsystem or pathway that their identifiers have in BiGG, VMH, KEGG or MetaCyc, so a group may be only a fragment of its pathway.

1. ATP:4-amino-5-hydroxymethyl-2-methylpyrimidine 5-phosphotransferase (rxn02484_c0), EC 2.7.1.49
   ATP + Toxopyrimidine <=> ADP + H+ + 4-Amino-5-phosphomethyl-2-methylpyrimidine  (cytosol_0)
   Genes: fig|222.273.peg.635 or fig|222.273.peg.537

2. ATP:4-amino-2-methyl-5-phosphomethylpyrimidine phosphotransferase (rxn03108_c0), EC 2.7.4.7
   ATP + H+ + 4-Amino-5-phosphomethyl-2-methylpyrimidine <=> ADP + 4-Amino-2-methyl-5-diphosphomethylpyrimidine  (cytosol_0)
   Genes: fig|222.273.peg.635 or fig|222.273.peg.537

3. 2 methyl 4 amino 5 hydroxymethylpyrimidine diphosphate 4 methyl 5 2 phosphoethyl thiazole 2 methyl 4 aminopyridine 5 methenyltransferase (rxn02305_c0), EC 2.5.1.3
   4-Methyl-5--2-phosphoethyl-thiazole + 4-Amino-2-methyl-5-diphosphomethylpyrimidine <=> PPi + Thiamine phosphate  (cytosol_0)
   Genes: fig|222.273.peg.634

4. ATP:thiamin-phosphate phosphotransferase (rxn00438_c0), EC 2.7.4.16
   ATP + H+ + Thiamine phosphate <=> ADP + TPP  (cytosol_0)
   Genes: fig|222.273.peg.5294

5. 1-Deoxy-D-xylulose-5-phosphate pyruvate-lyase (carboxylating) (rxn03909_c0), EC 2.2.1.7
   Pyruvate + H+ + Glyceraldehyde3-phosphate => CO2 + 1-deoxy-D-xylulose5-phosphate  (cytosol_0)
   Genes: fig|222.273.peg.1670

6. ATP:4-methyl-5-(2-hydroxyethyl)-thiazole 2-phosphotransferase (rxn03075_c0), EC 2.7.1.50
   ATP + 4-Methyl-5--2-hydroxyethyl-thiazole <=> ADP + H+ + 4-Methyl-5--2-phosphoethyl-thiazole  (cytosol_0)
   Genes: fig|222.273.peg.3821